Galactose metabolism in Companilactobacillus alimentarius
Subsystem of Lactobacillus alimentarius DSM 20249 (Tjmoutinho/Lactobacillus), a genome-scale metabolic model of Companilactobacillus alimentarius. It holds 13 reactions and 14 genes.
The model file names no subsystems; reactions are grouped by the subsystem or pathway that their identifiers have in BiGG, VMH, KEGG or MetaCyc, so a group may be only a fragment of its pathway.

reaction | equation | compartment | EC | gene rule | PMID
UDPglucose 4-epimerase | UDP-glucose <-> UDP-galactose | cytosol | 5.1.3.2 | 1423720_._3_._peg_._2213 | -
UTP:alpha-D-galactose-1-phosphate uridylyltransferase | UTP + D-Galactose 1-phosphate <-> PPi + UDP-galactose | cytosol | 2.7.7.10 | 1423720_._3_._peg_._1786 or 1423720_._3_._peg_._894 | -
D-Galactose 6-phosphate ketol-isomerase | 6-Phospho-D-galactose <-> D-Tagatose 6-phosphate | cytosol | 5.3.1.26 | 1423720_._3_._peg_._258 | -
UTP:D-Tagatose 6-phosphate 1-phosphotransferase | UTP + D-Tagatose 6-phosphate <-> UDP + H+ + D-Tagatose 1,6-biphosphate | cytosol | 2.7.1.11 | 1423720_._3_._peg_._1063 | -
CTP:D-Tagatose 6-phosphate 1-phosphotransferase | CTP + D-Tagatose 6-phosphate <-> H+ + CDP + D-Tagatose 1,6-biphosphate | cytosol | 2.7.1.11 | 1423720_._3_._peg_._1063 | -
ATP:D-tagatose-6-phosphate 1-phosphotransferase | ATP + D-Tagatose 6-phosphate <-> ADP + H+ + D-Tagatose 1,6-biphosphate | cytosol | 2.7.1.11, 2.7.1.144, 2.7.1.56 | 1423720_._3_._peg_._1773 or 1423720_._3_._peg_._1784 or 1423720_._3_._peg_._1063 or 1423720_._3_._peg_._895 | -
ITP:D-Tagatose 6-phosphate 1-phosphotransferase | ITP + D-Tagatose 6-phosphate <-> H+ + IDP + D-Tagatose 1,6-biphosphate | cytosol | 2.7.1.11 | 1423720_._3_._peg_._1063 | -
a-galactosidase (stachyose) | H2O + Stachyose -> Galactose + Melitose | cytosol | 3.2.1.22 | 1423720_._3_._peg_._898 | -
melibiose galactohydrolase | H2O + Melibiose <-> D-Glucose + Galactose | cytosol | 3.2.1.22 | 1423720_._3_._peg_._898 | -
ATP:D-galactose 1-phosphotransferase | ATP + Galactose <-> ADP + H+ + D-Galactose 1-phosphate | cytosol | 2.7.1.6 | 1423720_._3_._peg_._895 | -
Raffinose galactohydrolase | H2O + Melitose -> Sucrose + Galactose | cytosol | 3.2.1.22 | 1423720_._3_._peg_._898 | -
sucrose glucohydrolase | H2O + Sucrose -> D-Glucose + D-Fructose | cytosol | 3.2.1.10, 3.2.1.20, 3.2.1.48 | 1423720_._3_._peg_._2239 or (1423720_._3_._peg_._1333 or 1423720_._3_._peg_._1395 or 1423720_._3_._peg_._1514 or 1423720_._3_._peg_._949) | -
rxn03838 | H2O + Manninotriose -> Galactose + Melibiose | cytosol | 3.2.1.22 | 1423720_._3_._peg_._898 | -